# Citrate cycle (TCA cycle) - Klebsiella pneumoniae blaNDM-1
KEGG pathway kpb00020
Organism: Klebsiella pneumoniae blaNDM-1 (Prokaryotes > Bacteria > Enterobacteria > Klebsiella)
The steps and any description are KEGG's general ones. This genome's genes are matched to them by orthology.
Class: Metabolism > Carbohydrate metabolism

The citrate cycle (TCA cycle, Krebs cycle) is an important aerobic pathway for the final steps of the oxidation of carbohydrates and fatty acids. The cycle starts with acetyl-CoA, the activated form of acetate, derived from glycolysis and pyruvate oxidation for carbohydrates and from beta oxidation of fatty acids. The two-carbon acetyl group in acetyl-CoA is transferred to the four-carbon compound of oxaloacetate to form the six-carbon compound of citrate. In a series of reactions two carbons in citrate are oxidized to CO2 and the reaction pathway supplies NADH for use in the oxidative phosphorylation and other metabolic processes. The pathway also supplies important precursor metabolites including 2-oxoglutarate. At the end of the cycle the remaining four-carbon part is transformed back to oxaloacetate. According to the genome sequence data, many organisms seem to lack genes for the full cycle, but contain genes for specific segments.

Citrate cycle (TCA cycle, Krebs cycle) (module M00009, complete in this genome)
1) Acetyl-CoA + Oxaloacetate <=> Citrate. Citrate + CoA <=> Acetyl-CoA + H2O + Oxaloacetate (R00351, EC 2.3.3.1). Catalysed by citrate synthase: gltA (FH42_23390), gltA (FH42_24690).
2) Citrate <=> Isocitrate. Citrate <=> cis-Aconitate + H2O (R01325, EC 4.2.1.3). Catalysed by aconitate hydratase: FH42_02255; aconitate hydratase 2 / 2-methylisocitrate dehydratase: FH42_21440. Then: Isocitrate <=> cis-Aconitate + H2O (R01900, EC 4.2.1.3). Catalysed by aconitate hydratase: FH42_02255; aconitate hydratase 2 / 2-methylisocitrate dehydratase: FH42_21440. Alternatively: Citrate <=> Isocitrate (R01324, EC 4.2.1.3). Catalysed by aconitate hydratase: FH42_02255; aconitate hydratase 2 / 2-methylisocitrate dehydratase: FH42_21440.
3) Isocitrate => 2-Oxoglutarate. Isocitrate + NADP+ <=> Oxalosuccinate + NADPH + H+ (R01899, EC 1.1.1.42). Catalysed by isocitrate dehydrogenase: FH42_01530. Then: Oxalosuccinate <=> 2-Oxoglutarate + CO2 (R00268, EC 1.1.1.42). Catalysed by isocitrate dehydrogenase: FH42_01530. Alternatively: Isocitrate + NADP+ <=> 2-Oxoglutarate + CO2 + NADPH + H+ (R00267, EC 1.1.1.42). Catalysed by isocitrate dehydrogenase: FH42_01530.
4) 2-Oxoglutarate + Enzyme N6-(lipoyl)lysine => [Dihydrolipoyllysine-residue succinyltransferase] S-succinyldihydrolipoyllysine. 2-Oxoglutarate + Thiamin diphosphate <=> 3-Carboxy-1-hydroxypropyl-ThPP + CO2 (R00621, EC 1.2.4.2). Catalysed by 2-oxoglutarate dehydrogenase E1 component: FH42_24715. Then: 3-Carboxy-1-hydroxypropyl-ThPP + Enzyme N6-(lipoyl)lysine <=> [Dihydrolipoyllysine-residue succinyltransferase] S-succinyldihydrolipoyllysine + Thiamin diphosphate (R03316, EC 1.2.4.2). Catalysed by 2-oxoglutarate dehydrogenase E1 component: FH42_24715. Alternatively: 2-Oxoglutarate + Enzyme N6-(lipoyl)lysine <=> [Dihydrolipoyllysine-residue succinyltransferase] S-succinyldihydrolipoyllysine + CO2 (R01700, EC 1.2.4.2). Catalysed by 2-oxoglutarate dehydrogenase E1 component: FH42_24715.
5) [Dihydrolipoyllysine-residue succinyltransferase] S-succinyldihydrolipoyllysine <=> Succinyl-CoA + Enzyme N6-(dihydrolipoyl)lysine. Succinyl-CoA + Enzyme N6-(dihydrolipoyl)lysine <=> CoA + [Dihydrolipoyllysine-residue succinyltransferase] S-succinyldihydrolipoyllysine (R02570, EC 2.3.1.61). Catalysed by 2-oxoglutarate dehydrogenase E2 component (dihydrolipoamide succinyltransferase): FH42_24720.
6) Enzyme N6-(dihydrolipoyl)lysine <=> Enzyme N6-(lipoyl)lysine. Enzyme N6-(dihydrolipoyl)lysine + NAD+ <=> Enzyme N6-(lipoyl)lysine + NADH + H+ (R07618, EC 1.8.1.4). Catalysed by dihydrolipoyl dehydrogenase: FH42_22200, FH42_21420.
7) Succinyl-CoA <=> Succinate. ATP + Succinate + CoA <=> ADP + Orthophosphate + Succinyl-CoA (R00405, EC 6.2.1.5). Catalysed by succinyl-CoA synthetase alpha subunit: FH42_24730; succinyl-CoA synthetase beta subunit: sucC (FH42_24725).
8) Succinate <=> Fumarate. Quinone + Succinate <=> Hydroquinone + Fumarate (R02164, EC 1.3.5.1). Catalysed by succinate dehydrogenase flavoprotein subunit: sdhA (FH42_24705); succinate dehydrogenase iron-sulfur subunit: sdhB (FH42_24710); succinate dehydrogenase cytochrome b subunit: sdhC (FH42_24695); succinate dehydrogenase membrane anchor subunit: sdhD (FH42_24700); succinate dehydrogenase flavoprotein subunit: FH42_19135; succinate dehydrogenase iron-sulfur subunit: FH42_19130; succinate dehydrogenase subunit C: FH42_19125; succinate dehydrogenase subunit D: FH42_19120.
9) Fumarate <=> (S)-Malate. (S)-Malate <=> Fumarate + H2O (R01082, EC 4.2.1.2). Catalysed by fumarate hydratase D: FH42_06755; fumarate hydratase, class I: FH42_03485, FH42_03635; fumarate hydratase, class II: fumC (FH42_03490).
10) (S)-Malate => Oxaloacetate. (S)-Malate + NAD+ <=> Oxaloacetate + NADH + H+ (R00342, EC 1.1.1.37). Catalysed by malate dehydrogenase: FH42_14545. Alternatively: (S)-Malate + Quinone <=> Oxaloacetate + Hydroquinone (R00361, EC 1.1.5.4). Catalysed by malate dehydrogenase (quinone): FH42_09265, FH42_03675.

Pyruvate oxidation, pyruvate => acetyl-CoA (module M00307, complete in this genome)
1) Pyruvate + Thiamin diphosphate => 2-(alpha-Hydroxyethyl)thiamine diphosphate. Pyruvate + Thiamin diphosphate <=> 2-(alpha-Hydroxyethyl)thiamine diphosphate + CO2 (R00014, EC 1.2.4.1). Catalysed by pyruvate dehydrogenase E1 component: aceE (FH42_21410).
2) 2-(alpha-Hydroxyethyl)thiamine diphosphate + Enzyme N6-(lipoyl)lysine <=> [Dihydrolipoyllysine-residue acetyltransferase] S-acetyldihydrolipoyllysine + Thiamin diphosphate (R03270, EC 1.2.4.1). Catalysed by pyruvate dehydrogenase E1 component: aceE.
3) [Dihydrolipoyllysine-residue acetyltransferase] S-acetyldihydrolipoyllysine <=> Acetyl-CoA + Enzyme N6-(dihydrolipoyl)lysine. Acetyl-CoA + Enzyme N6-(dihydrolipoyl)lysine <=> CoA + [Dihydrolipoyllysine-residue acetyltransferase] S-acetyldihydrolipoyllysine (R02569, EC 2.3.1.12). Catalysed by pyruvate dehydrogenase E2 component (dihydrolipoyllysine-residue acetyltransferase): FH42_22205, aceF (FH42_21415).
* Alternative to steps 1-3: Pyruvate => Acetyl-CoA. Pyruvate + CoA + NAD+ <=> Acetyl-CoA + CO2 + NADH + H+ (R00209, EC 1.2.1.104). Catalysed by pyruvate dehydrogenase E1 component: aceE; dihydrolipoyl dehydrogenase: FH42_22200, FH42_21420; pyruvate dehydrogenase E2 component (dihydrolipoyllysine-residue acetyltransferase): FH42_22205, aceF. Alternatively: 2 Reduced ferredoxin + Acetyl-CoA + CO2 + 2 H+ <=> 2 Oxidized ferredoxin + Pyruvate + CoA (R01196, EC 1.2.7.1). Catalysed by pyruvate-ferredoxin/flavodoxin oxidoreductase: FH42_03170. Alternatively: Pyruvate + CoA + Oxidized flavodoxin <=> Acetyl-CoA + CO2 + Reduced flavodoxin (R10866, EC 1.2.8.1). Catalysed by pyruvate-ferredoxin/flavodoxin oxidoreductase: FH42_03170.
4) Enzyme N6-(dihydrolipoyl)lysine <=> Enzyme N6-(lipoyl)lysine. Reaction R07618 (FH42_22200, FH42_21420), as in step 6 of module M00009.

Further reactions
* Oxaloacetate => Phosphoenolpyruvate. ATP + Oxaloacetate <=> ADP + Phosphoenolpyruvate + CO2 (R00341, EC 4.1.1.49). Catalysed by phosphoenolpyruvate carboxykinase (ATP): FH42_07500, FH42_15190.

Modules complete in this genome
* Citrate cycle, first carbon oxidation, oxaloacetate => 2-oxoglutarate (M00010)
* Citrate cycle, second carbon oxidation, 2-oxoglutarate => oxaloacetate (M00011)
* Gluconeogenesis, oxaloacetate => fructose-6P (M00003)
* Citrate cycle (TCA cycle, Krebs cycle) (M00009)
* Pyruvate oxidation, pyruvate => acetyl-CoA (M00307)
